UDP-N-acetyl-D-glucosamine biosynthesis I in Pseudocoprococcus catus
Subsystem of Generated by homology with MetaCyc database (JunGeng/Microbiota-D3), a genome-scale metabolic model of Pseudocoprococcus catus. It holds 5 reactions and 5 genes.

reaction | equation | compartment | EC | gene rule | PMID
PGLUCISOM-RXN: phosphohexose isomerase;phosphoglucose isomerase;glucose-6-phosphate isomerase;Glucose-6-phosphate isomerase;glucose 6-phosphate isomerase | D-glucose-6-phosphate ⇌ beta-D-fructofuranose 6-phosphate | system | 5.3.1.9 | WP_117527341.1 or WP_117528240.1 | -
L-GLN-FRUCT-6-P-AMINOTRANS-RXN: glutamine:fructose-6-phosphate amidotransferase;D-glucosamine-6-phosphate synthase;glutaminemdashfructose-6-phosphate transaminase;glucosamine:fructose-6-phosphate aminotransferase;L-glutaminemdashD-fructose-6-phosphate aminotransferase;glucosamine-fructose-6-phosphate aminotransferase | beta-D-fructofuranose 6-phosphate + L-glutamine ⇌ D-Glucosamine phosphate + L-glutamate | system | 2.6.1.16 | WP_117527642.1 | -
5.4.2.10-RXN: phosphoglucosamine mutase | D-Glucosamine phosphate ⇌ alpha-D-glucosamine 1-phosphate | system | 5.4.2.10 | WP_015514583.1 | -
2.3.1.157-RXN: glucosamine-1-phosphate N-acetyltransferase;glucosamine-1-phosphate acetyltransferase | acetyl-CoA + alpha-D-glucosamine 1-phosphate → coenzyme A + N-acetyl-alpha-D-glucosamine 1-phosphate + H+ | system | 2.3.1.157 | WP_117527526.1 | -
NAG1P-URIDYLTRANS-RXN: UDP-N-acetylglucosamine pyrophosphorylase;N-acetylglucosamine-1-phosphate uridylyltransferase;N-acetylglucosamine-1-phosphate uridyltransferase;UDP-N-acetylglucosamine diphosphorylase | N-acetyl-alpha-D-glucosamine 1-phosphate + H+ + UTP → diphosphate + UDP-N-acetyl-alpha-D-glucosamine | system | 2.7.7.23 | WP_117527526.1 | -